urea cycle in an organism or community that the file does not name
Subsystem of AC (cumbof/muODE), a genome-scale metabolic model of an organism or community that the file does not name. It holds 5 reactions and 5 genes.

1. Carbon-dioxide:ammonia ligase (ADP-forming,carbamate-phosphorylating) (rxn00113_c0), EC 6.3.4.16
   H2O + CO2 + NH3 + 2 ATP -> Phosphate + 3 H+ + 2 ADP + Carbamoylphosphate  (cytosol)
   Genes: CP102254_1_2507

2. Carbamoyl-phosphate:L-ornithine carbamoyltransferase (rxn01019_c0), EC 2.1.3.3
   Carbamoylphosphate + Ornithine -> Phosphate + H+ + Citrulline  (cytosol)
   Genes: CP102254_1_2703

3. L-Citrulline:L-aspartate ligase (AMP-forming) (rxn01434_c0), EC 6.3.4.5
   ATP + L-Aspartate + Citrulline -> PPi + 2 H+ + AMP + L-Argininosuccinate  (cytosol)
   Genes: CP102254_1_1975

4. 2-(Nomega-L-arginino)succinate arginine-lyase (fumarate-forming) (rxn00802_c0), EC 4.3.2.1
   L-Argininosuccinate <-> Fumarate + L-Arginine  (cytosol)
   Genes: CP102254_1_1980

5. rxn07456 (rxn07456_c0), EC 6.3.5.5
   NH3 + 2 ATP + H2CO3 -> Phosphate + 2 H+ + 2 ADP + Carbamoylphosphate  (cytosol)
   Genes: CP102254_1_2507 and CP102254_1_2508

Genes: CP102254_1_2507, CP102254_1_1980, CP102254_1_2703, CP102254_1_1975, CP102254_1_2508